A KEGG organism pathway
Organism: Pasteurella multocida subsp. multocida Pm70 (Prokaryotes > Bacteria > other Gammaproteobacteria > Pasteurella)
The steps and any description are KEGG's general ones. This genome's genes are matched to them by orthology.

Reactions
  Phosphatidylcholine => (9Z,12Z,15Z)-Octadecatrienoic acid. Phosphatidylcholine + H2O <=> 1-Acyl-sn-glycero-3-phosphocholine + (9Z,12Z,15Z)-Octadecatrienoic acid (R07859, EC 3.1.1.4). Catalysed by phospholipase A1/A2: PM1426.
  Phosphatidylcholine => (9Z,12Z,15Z)-Octadecatrienoic acid. Phosphatidylcholine + H2O <=> 2-Acyl-sn-glycero-3-phosphocholine + (9Z,12Z,15Z)-Octadecatrienoic acid (R07860, EC 3.1.1.32). Catalysed by phospholipase A1/A2: PM1426.

The pathway described above: alpha-Linolenic acid metabolism - Pasteurella multocida subsp. multocida Pm70
KEGG pathway pmu00592
Class: Metabolism > Lipid metabolism
